AGORA2 Bacillus cereus F65185: Glutamate metabolism
Organism: Bacillus cereus F65185
16 reactions and 30 genes.

reaction | equation | compartment | EC | gene rule | PMID
1-pyrroline-5-carboxylate dehydrogenase | 1-Pyrroline-5-carboxylate + 2 H2O + NAD+ -> L-glutamate + H+ + NADH | cytosol | 1.5.1.12 | BCERE0025_RS01535 | -
ATP:L-glutamate 1-phosphotransferase | ATP + L-glutamate + H+ <-> ADP + L-Glutamyl 1-phosphate | cytosol | - | WP_001036350.1 or BCERE0025_RS24140 | -
Glutamine Synthetase | ATP + L-glutamate + Ammonium -> ADP + L-glutamine + H+ + phosphate | cytosol | 6.3.1.2 | 526989.3.5960_18.peg | -
L-Glutamine:D-glutamyl-peptide 5-glutamyltransferase | D-Glutamyl-peptide + L-glutamine <-> 5-L-Glutamyl-D-glutamyl-peptide + Ammonium | cytosol | - | BCERE0025_RS18580 or WP_000635341.1 | -
glutaminase | L-glutamine + H2O -> L-glutamate + Ammonium | cytosol | 1.4.1.13, 1.4.7.1, 3.5.1.2, 3.5.1.38, 4.3.3.6, 6.3.4.2, 6.3.5.2, 6.3.5.4, 6.3.5.5 | 526989.3.1469.peg or 526989.3.3006.peg | -
Glutamate Decarboxylase | L-glutamate + H+ -> 4-Aminobutanoate + CO2 | cytosol | 4.1.1.15 | (WP_001135428.1 or WP_001135434.1 or BCERE0025_RS26485 or BCERE0025_RS11425) or (WP_001075297.1 or WP_000084898.1 or BCERE0025_RS18575) | -
4-aminobutyrate transaminase | 4-Aminobutanoate + 2-Oxoglutarate -> L-glutamate + Succinic semialdehyde | cytosol | 2.6.1.19 | BCERE0025_RS01610 | -
glutamate dehydrogenase (NAD) | L-glutamate + H2O + NAD+ -> 2-Oxoglutarate + H+ + NADH + Ammonium | cytosol | 1.4.1.4 | 526989.3.3717_6.peg | -
D-alanine transaminase | 2-Oxoglutarate + D-alanine <-> D-Glutamate + Pyruvate | cytosol | 2.6.1.21 | (BCERE0025_RS10360 or BCERE0025_RS23615) or (WP_000648368.1 or WP_000312924.1) | -
D-Glutamate hydro-lyase (cyclizing) | D-Glutamate <-> 5-Oxo-D-proline + H2O | cytosol | - | BCERE0025_RS21380 or WP_000621699.1 | -
D-Glutamate(D-aspartate):oxygen oxidoreductase (deaminating) | D-Glutamate + H2O + O2 -> 2-Oxoglutarate + Hydrogen peroxide + Ammonium | cytosol | - | WP_001215242.1 | -
glutamate dehydrogenase (NADP) | L-glutamate + H2O + NADP+ <-> 2-Oxoglutarate + H+ + NADPH + Ammonium | cytosol | 1.4.1.4 | 526989.3.3717_2.peg | -
L-Glutamate:NADP+ oxidoreductase (transaminating) | 2 L-glutamate + NADP+ <-> 2-Oxoglutarate + L-glutamine + H+ + NADPH | cytosol | 1.4.1.13 | (BCERE0025_RS02375 or BCERE0025_RS12550) and unknown gene | -
glutamate synthase (NADH2) | 2-Oxoglutarate + L-glutamine + H+ + NADH -> 2 L-glutamate + NAD+ | cytosol | 1.4.1.13 | 526989.3.1500_1.peg | -
glutamate racemase | D-Glutamate <-> L-glutamate | cytosol | 5.1.1.3 | 526989.3.2389.peg or 526989.3.581.peg | -
1-pyrroline-5-carboxylate dehydrogenase | L-Glutamate 5-semialdehyde + H2O + NAD+ -> L-glutamate + 2 H+ + NADH | cytosol | 1.5.1.12 | BCERE0025_RS01535 | -